One subsystem of AGORA 1.03 Eubacterium rectale ATCC 33656, a genome-scale metabolic model of Eubacterium rectale ATCC 33656: 24 reactions and 18 genes.

reaction | equation | compartment | EC | gene rule | PMID
dihydroxy-acid dehydratase (2,3-dihydroxy-3-methylbutanoate) | (R)-2,3-Dihydroxy-3-methylbutanoate => 3-methyl-2-oxobutanoate + Water | cytosol | 4.2.1.9 | 657318.4.peg.1249 | -
3-methyl-2-oxobutanoate synthase | 3-Carboxy-3-hydroxy-4-methylpentanoate + Coenzyme A + proton <=> 3-methyl-2-oxobutanoate + Acetyl-CoA + Water | cytosol | - | 657318.4.peg.2635 or 657318.4.peg.2934 | -
2-oxoisovalerate dehydrogenase (acylating; 3-methyl-2-oxobutanoate) | 3-methyl-2-oxobutanoate + Coenzyme A + Nicotinamide adenine dinucleotide => carbon dioxide + isobutyryl-CoA(4-) + Nicotinamide adenine dinucleotide - reduced | cytosol | 1.2.1.25 | - | -
acyl-CoA dehydrogenase (Isobutiryl-CoA) | 2 isobutyryl-CoA(4-) + O2 => 2 2-Methylprop-2-enoyl-CoA + 2 Water | cytosol | 1.3.99.2 | 515619.16.peg.669 | -
Valine Transaminase | 2-Oxoglutarate + L-valine <=> 3-methyl-2-oxobutanoate + L-glutamate(1-) | cytosol | 2.6.1.42, 2.6.1.6 | 657318.4.peg.2593 | -
Isoleucine Transaminase | 2-Oxoglutarate + L-isoleucine <=> 3-methyl-2-oxopentanoate + L-glutamate(1-) | cytosol | 2.6.1.42 | 657318.4.peg.2593 | -
2-oxoisovalerate dehydrogenase (acylating; 3-methyl-2-oxopentanoate) | 3-methyl-2-oxopentanoate + Coenzyme A + Nicotinamide adenine dinucleotide => 2-methylbutanoyl-CoA(4-) + carbon dioxide + Nicotinamide adenine dinucleotide - reduced | cytosol | 1.2.1, 1.2.1.25 | - | -
(S)-2-methylbutanoyl-CoA:oxygen 2,3-oxidoreductase | 2 2-methylbutanoyl-CoA(4-) + O2 => 2 2-methylcrotonoyl-CoA(4-) + 2 Water | cytosol | 1.3.99.2 | 515619.16.peg.669 | -
Leucine Transaminase | 2-Oxoglutarate + L-leucine <=> 4-methyl-2-oxopentanoate + L-glutamate(1-) | cytosol | 2.6.1.42, 2.6.1.6, 2.6.1.67 | 515619.6.peg.2070 | -
2-oxoisovalerate dehydrogenase (acylating; 4-methyl-2-oxopentaoate) | 4-methyl-2-oxopentanoate + Coenzyme A + Nicotinamide adenine dinucleotide <=> carbon dioxide + Isovaleryl-CoA + Nicotinamide adenine dinucleotide - reduced | cytosol | 1.2.1, 1.2.1.25 | - | -
3-isopropylmalate dehydrogenase (EC 1.1.1.85) | 3-Carboxy-2-hydroxy-4-methylpentanoate + Nicotinamide adenine dinucleotide <=> 3-Carboxy-4-methyl-2-oxopentanoate + proton + Nicotinamide adenine dinucleotide - reduced | cytosol | - | 657318.4.peg.1250 | -
3-isopropylmalate dehydratase | 3-Carboxy-2-hydroxy-4-methylpentanoate <=> 2-Isopropylmaleate + Water | cytosol | 4.2.1.33 | 657318.4.peg.1415 and 657318.4.peg.1416 | -
2-isopropylmalate hydratase | 2-Isopropylmaleate + Water <=> 3-Carboxy-3-hydroxy-4-methylpentanoate | cytosol | 4.2.1.33 | 515619.16.peg.1822 and 515619.16.peg.1821 | -
ketol-acid reductoisomerase (2,3-dihydroxy-3-methylbutanoate) | (R)-2,3-Dihydroxy-3-methylbutanoate + Nicotinamide adenine dinucleotide phosphate <=> (S)-2-Acetolactate + proton + Nicotinamide adenine dinucleotide phosphate - reduced | cytosol | 1.1.1.383, 1.1.1.86 | 657318.4.peg.1420 | -
2-Acetolactate pyruvate-lyase (carboxylating) | (S)-2-Acetolactate + Thiamine diphosphate <=> Hydroxy ethyl Thiamin diphosphate + pyruvate | cytosol | 2.2.1.6 | (657318.4.peg.1248 and 657318.4.peg.1421) or (657318.4.peg.2074 and 657318.4.peg.2075) | -
(S)-2-Aceto-2-hydroxybutanoate pyruvate-lyase (carboxylating) | 2-Oxobutanoate + Hydroxy ethyl Thiamin diphosphate <=> (S)-2-Aceto-2-hydroxybutanoate + Thiamine diphosphate | cytosol | - | (657318.4.peg.1248 and 657318.4.peg.1421) or (657318.4.peg.2074 and 657318.4.peg.2075) | -
(S)-2-Aceto-2-hydroxybutanoate isomerase | (S)-2-Aceto-2-hydroxybutanoate <=> (R)-3-Hydroxy-3-methyl-2-oxopentanoate | cytosol | - | 515619.16.peg.1826 | -
(R)-2,3-Dihydroxy-3-methylpentanoate:NADP+ oxidoreductase | (R)-2,3-Dihydroxy-3-methylpentanoate + Nicotinamide adenine dinucleotide phosphate <=> (R)-3-Hydroxy-3-methyl-2-oxopentanoate + proton + Nicotinamide adenine dinucleotide phosphate - reduced | cytosol | - | 515619.16.peg.1826 | -
ketol-acid reductoisomerase (2-Acetolactate) | (S)-2-Aceto-2-hydroxybutanoate + proton + Nicotinamide adenine dinucleotide phosphate - reduced <=> (R)-2,3-Dihydroxy-3-methylpentanoate + Nicotinamide adenine dinucleotide phosphate | cytosol | 1.1.1.86 | 657318.4.peg.1420 | -
Dihydroxy-acid dehydratase (2,3-dihydroxy-3-methylpentanoate) | (R)-2,3-Dihydroxy-3-methylpentanoate => 3-methyl-2-oxopentanoate + Water | cytosol | 4.2.1.9 | 657318.4.peg.1249 | -
pyruvatethiamin diphosphate acetaldehydetransferase | proton + pyruvate + Thiamine diphosphate => carbon dioxide + Hydroxy ethyl Thiamin diphosphate | cytosol | - | (657318.4.peg.1248 and 657318.4.peg.1421) or (657318.4.peg.2074 and 657318.4.peg.2075) | -
(S)-2-Acetolactate isomerase | (S)-2-Acetolactate <=> 2-Oxo-3-hydroxyisovalerate | cytosol | - | 515619.16.peg.1826 | -
ketol-acid reductoisomerase (2,3-dihydroxy-3-methylbutanoate) | (R)-2,3-Dihydroxy-3-methylbutanoate + Nicotinamide adenine dinucleotide phosphate <=> 2-Oxo-3-hydroxyisovalerate + proton + Nicotinamide adenine dinucleotide phosphate - reduced | cytosol | - | 657318.4.peg.1420 | -
2-Methylacetyl-CoA thiolase | 2-methylacetoacetyl-CoA(4-) + Coenzyme A => Acetyl-CoA + Propanoyl-CoA | cytosol | 2.3.1.16, 2.3.1.9 | 515619.16.peg.667 | -

Subsystem: Valine, leucine, and isoleucine metabolism